Pathway: Nucleotide metabolism - Montipora foliosa
KEGG pathway mfoo01232
Organism: Montipora foliosa (Eukaryotes > Animals > other Eumetazoa > Cnidarians)
Derived from the reference map by orthology, which does not show that the pathway is active here.
Only part of this genome's gene assignments is listed here.
Class: Pathway map

[Deoxyribonucleotide biosynthesis, ADP/GDP/CDP/UDP => dATP/dGTP/dCTP/dUTP (module M00053, complete in this genome)]
(1) ADP => dADP. dADP + Thioredoxin disulfide + H2O <=> Thioredoxin + ADP (R02017, EC 1.17.4.1). Catalysed by ribonucleoside-diphosphate reductase subunit M1: 137999627; ribonucleoside-diphosphate reductase subunit M2: 137975732.
(2) dADP <=> dATP. ATP + dADP <=> ADP + dATP (R01137, EC 2.7.4.6). Catalysed by nucleoside-diphosphate kinase: 137983169; adenylate/nucleoside-diphosphate kinase: 137996828.
(3) New starting compound: GDP => dGDP. dGDP + Thioredoxin disulfide + H2O <=> GDP + Thioredoxin (R02019, EC 1.17.4.1). Catalysed by ribonucleoside-diphosphate reductase subunit M1: 137999627; ribonucleoside-diphosphate reductase subunit M2: 137975732.
(4) dGDP <=> dGTP. ATP + dGDP <=> ADP + dGTP (R01857, EC 2.7.4.6). Catalysed by nucleoside-diphosphate kinase: 137983169; adenylate/nucleoside-diphosphate kinase: 137996828.
(5) New starting compound: CDP => dCDP. dCDP + Thioredoxin disulfide + H2O <=> Thioredoxin + CDP (R02024, EC 1.17.4.1). Catalysed by ribonucleoside-diphosphate reductase subunit M1: 137999627; ribonucleoside-diphosphate reductase subunit M2: 137975732.
(6) dCDP <=> dCTP. ATP + dCDP <=> ADP + dCTP (R02326, EC 2.7.4.6). Catalysed by nucleoside-diphosphate kinase: 137983169; adenylate/nucleoside-diphosphate kinase: 137996828.
(7) New starting compound: UDP <=> dUDP. dUDP + Thioredoxin disulfide + H2O <=> Thioredoxin + UDP (R02018, EC 1.17.4.1). Catalysed by ribonucleoside-diphosphate reductase subunit M1: 137999627; ribonucleoside-diphosphate reductase subunit M2: 137975732.
(8) dUDP <=> dUTP. ATP + dUDP <=> ADP + dUTP (R02331, EC 2.7.4.6). Catalysed by nucleoside-diphosphate kinase: 137983169; adenylate/nucleoside-diphosphate kinase: 137996828.

[Adenine ribonucleotide degradation, AMP => Urate (module M00958, complete in this genome)]
(1) AMP => IMP. AMP + H2O <=> IMP + Ammonia (R00181, EC 3.5.4.6). Catalysed by AMP deaminase: 137982737.
(2) IMP => Inosine. IMP + H2O <=> Inosine + Orthophosphate (R01126, EC 3.1.3.5). Catalysed by 5'-nucleotidase: 137996665, 137996667, 137996669, 137996671.
(3) From the substrate of step 1: AMP => Adenosine. AMP + H2O <=> Adenosine + Orthophosphate (R00183, EC 3.1.3.5). Catalysed by 5'-nucleotidase: 137996665, 137996667, 137996669, 137996671.
(4) Adenosine => Inosine. Adenosine + H2O <=> Inosine + Ammonia (R01560, EC 3.5.4.4). Catalysed by adenosine deaminase: 138003796; purine-nucleoside/S-methyl-5'-thioadenosine phosphorylase / adenosine deaminase: 137977753.
(5) Inosine <=> Hypoxanthine. Inosine + Orthophosphate <=> Hypoxanthine + alpha-D-Ribose 1-phosphate (R01863, EC 2.4.2.1). Catalysed by purine-nucleoside phosphorylase: 137983259; purine-nucleoside/S-methyl-5'-thioadenosine phosphorylase / adenosine deaminase: 137977753.
(6) Hypoxanthine => Xanthine. Hypoxanthine + NAD+ + H2O <=> Xanthine + NADH + H+ (R01768, EC 1.17.1.4). Catalysed by xanthine dehydrogenase/oxidase: 137999921. Alternatively: Hypoxanthine + Oxygen + H2O <=> Xanthine + Hydrogen peroxide (R01769, EC 1.17.3.2). Catalysed by xanthine dehydrogenase/oxidase: 137999921.
(7) Xanthine => Urate. Xanthine + NAD+ + H2O <=> Urate + NADH + H+ (R02103, EC 1.17.1.4). Catalysed by xanthine dehydrogenase/oxidase: 137999921. Alternatively: Xanthine + H2O + Oxygen <=> Urate + Hydrogen peroxide (R02107, EC 1.17.3.2). Catalysed by xanthine dehydrogenase/oxidase: 137999921.

[Pyrimidine deoxyribonucleotide biosynthesis, UDP => dTTP (module M00938, complete in this genome)]
(1) UDP <=> dUDP. Reaction R02018 (137999627, 137975732), as in step 7 of module M00053.
(2) dUDP <=> dUTP. Reaction R02331 (137983169, 137996828), as in step 8 of module M00053.
(3) dUTP => dUMP. dUTP + H2O <=> dUMP + Diphosphate (R02100, EC 3.6.1.23). Catalysed by dUTP diphosphatase: 138006050.
(4) dUMP => dTMP. dUMP + 5,10-Methylenetetrahydrofolate <=> Dihydrofolate + dTMP (R02101, EC 2.1.1.45). Catalysed by thymidylate synthase: 137969725.
(5) dTMP => dTDP. ATP + dTMP <=> ADP + dTDP (R02094, EC 2.7.4.9). Catalysed by dTMP kinase: 137982719.
(6) dTDP <=> dTTP. ATP + dTDP <=> ADP + dTTP (R02093, EC 2.7.4.6). Catalysed by nucleoside-diphosphate kinase: 137983169; adenylate/nucleoside-diphosphate kinase: 137996828.

[Adenine ribonucleotide biosynthesis, IMP => ADP,ATP (module M00049, complete in this genome)]
(1) IMP => N6-(1,2-Dicarboxyethyl)-AMP. GTP + IMP + L-Aspartate <=> GDP + Orthophosphate + N6-(1,2-Dicarboxyethyl)-AMP (R01135, EC 6.3.4.4). Catalysed by adenylosuccinate synthase: 137979140.
(2) N6-(1,2-Dicarboxyethyl)-AMP => AMP. N6-(1,2-Dicarboxyethyl)-AMP <=> Fumarate + AMP (R01083, EC 4.3.2.2). Catalysed by adenylosuccinate lyase: 137969776, 137972013.
(3) AMP <=> ADP. ATP + AMP <=> 2 ADP (R00127, EC 2.7.4.3). Catalysed by adenylate kinase: 137992143; adenylate/nucleoside-diphosphate kinase: 137996828. Alternatively: Nucleoside triphosphate + AMP <=> NDP + ADP (R00333, EC 2.7.4.10). Catalysed by nucleoside-triphosphate--adenylate kinase: 137973875.
(4) ADP <=> ATP. ATP + NDP <=> ADP + Nucleoside triphosphate (R00331, EC 2.7.4.6). Catalysed by nucleoside-diphosphate kinase: 137983169; adenylate/nucleoside-diphosphate kinase: 137996828.

[Guanine ribonucleotide biosynthesis, IMP => GDP,GTP (module M00050, complete in this genome)]
(1) IMP => Xanthosine 5'-phosphate. IMP + NAD+ + H2O <=> Xanthosine 5'-phosphate + NADH + H+ (R01130, EC 1.1.1.205). Catalysed by IMP dehydrogenase: 137999982.
(2) Xanthosine 5'-phosphate => GMP. ATP + Xanthosine 5'-phosphate + Ammonia <=> AMP + Diphosphate + GMP (R01230, EC 6.3.5.2). Catalysed by GMP synthase (glutamine-hydrolysing): 137997988. Alternatively: ATP + Xanthosine 5'-phosphate + L-Glutamine + H2O <=> AMP + Diphosphate + GMP + L-Glutamate (R01231, EC 6.3.5.2). Catalysed by GMP synthase (glutamine-hydrolysing): 137997988.
(3) GMP <=> GDP. ATP + GMP <=> ADP + GDP (R00332, EC 2.7.4.8). Catalysed by guanylate kinase: 137985555.
(4) GDP <=> GTP. ATP + GDP <=> ADP + GTP (R00330, EC 2.7.4.6). Catalysed by nucleoside-diphosphate kinase: 137983169; adenylate/nucleoside-diphosphate kinase: 137996828.

[Pyrimidine ribonucleotide biosynthesis, UMP => UDP/UTP,CDP/CTP (module M00052, complete in this genome)]
(1) UMP <=> UDP. ATP + UMP <=> ADP + UDP (R00158, EC 2.7.4.14). Catalysed by UMP-CMP kinase: 137973832.
(2) UDP <=> UTP. ATP + UDP <=> ADP + UTP (R00156, EC 2.7.4.6). Catalysed by nucleoside-diphosphate kinase: 137983169; adenylate/nucleoside-diphosphate kinase: 137996828.
(3) UTP => CTP. ATP + UTP + Ammonia <=> ADP + Orthophosphate + CTP (R00571, EC 6.3.4.2). Catalysed by CTP synthase: 137996468. Alternatively: ATP + UTP + L-Glutamine + H2O <=> ADP + Orthophosphate + CTP + L-Glutamate (R00573, EC 6.3.4.2). Catalysed by CTP synthase: 137996468.
(4) CTP <=> CDP. ATP + CDP <=> ADP + CTP (R00570, EC 2.7.4.6). Catalysed by nucleoside-diphosphate kinase: 137983169; adenylate/nucleoside-diphosphate kinase: 137996828.

[Guanine ribonucleotide degradation, GMP => Urate (module M00959, complete in this genome)]
(1) GMP => Guanosine. GMP + H2O <=> Guanosine + Orthophosphate (R01227, EC 3.1.3.5). Catalysed by 5'-nucleotidase: 137996665, 137996667, 137996669, 137996671.
(2) Guanosine <=> Guanine. Guanosine + Orthophosphate <=> Guanine + alpha-D-Ribose 1-phosphate (R02147, EC 2.4.2.1). Catalysed by purine-nucleoside phosphorylase: 137983259; purine-nucleoside/S-methyl-5'-thioadenosine phosphorylase / adenosine deaminase: 137977753.
(3) Guanine => Xanthine. Guanine + H2O <=> Xanthine + Ammonia (R01676, EC 3.5.4.3). Catalysed by guanine deaminase: 138008259.
(4) Xanthine => Urate. Reaction R02103 (137999921), as in step 7 of module M00958. Alternatively: Reaction R02107 (137999921), as in step 7 of module M00958.

[Further reactions]
  Adenine <=> AMP. AMP + Diphosphate <=> Adenine + 5-Phospho-alpha-D-ribose 1-diphosphate (R00190, EC 2.4.2.7). Catalysed by adenine phosphoribosyltransferase: 137992571.
  Hypoxanthine => IMP. IMP + Diphosphate <=> Hypoxanthine + 5-Phospho-alpha-D-ribose 1-diphosphate (R01132, EC 2.4.2.8). Catalysed by hypoxanthine phosphoribosyltransferase: 138012893.
  GDP => GMP. GDP + H2O <=> GMP + Orthophosphate (R00328, EC 3.6.1.6). Catalysed by ectonucleoside triphosphate diphosphohydrolase 5/6: 137985300; soluble calcium-activated nucleotidase 1: 137972039; ectonucleoside triphosphate diphosphohydrolase 4: 138006538.
  GMP => IMP. IMP + Ammonia + NADP+ <=> GMP + NADPH + H+ (R01134, EC 1.7.1.7). Catalysed by GMP reductase: 137998985.
  dGMP => Deoxyguanosine. dGMP + H2O <=> Deoxyguanosine + Orthophosphate (R01968, EC 3.1.3.5, 3.1.3.89). Catalysed by 5'-deoxynucleotidase: 137990979; 5'-nucleotidase: 137996665, 137996667, 137996669, 137996671.
  Deoxyguanosine <=> Guanine. Deoxyguanosine + Orthophosphate <=> Guanine + 2-Deoxy-D-ribose 1-phosphate (R01969, EC 2.4.2.1). Catalysed by purine-nucleoside phosphorylase: 137983259.
  Guanine => GMP. GMP + Diphosphate <=> Guanine + 5-Phospho-alpha-D-ribose 1-diphosphate (R01229, EC 2.4.2.8). Catalysed by hypoxanthine phosphoribosyltransferase: 138012893.
  dGMP <=> dGDP. ATP + dGMP <=> ADP + dGDP (R02090, EC 2.7.4.8). Catalysed by guanylate kinase: 137985555.
  UMP => Uridine. UMP + H2O <=> Uridine + Orthophosphate (R00963, EC 3.1.3.5). Catalysed by 5'-nucleotidase: 137996665, 137996667, 137996669, 137996671.
  Uridine <=> Uracil. Uridine + Orthophosphate <=> Uracil + alpha-D-Ribose 1-phosphate (R01876, EC 2.4.2.3). Catalysed by uridine phosphorylase: 137967842.
  CMP => Cytidine. CMP + H2O <=> Cytidine + Orthophosphate (R00511, EC 3.1.3.5). Catalysed by 5'-nucleotidase: 137996665, 137996667, 137996669, 137996671.
  CMP <=> CDP. ATP + CMP <=> ADP + CDP (R00512, EC 2.7.4.14). Catalysed by UMP-CMP kinase: 137973832.
  dCMP => dUMP. dCMP + H2O <=> dUMP + Ammonia (R01663, EC 3.5.4.12). Catalysed by dCMP deaminase: 138000624.
  dUMP => dUDP. ATP + dUMP <=> ADP + dUDP (R02098, EC 2.7.4.9). Catalysed by dTMP kinase: 137982719.
  dUMP => Deoxyuridine. dUMP + H2O <=> Deoxyuridine + Orthophosphate (R02102, EC 3.1.3.5, 3.1.3.89). Catalysed by 5'-deoxynucleotidase: 137990979; 5'-nucleotidase: 137996665, 137996667, 137996669, 137996671.
  Deoxyuridine => dUMP. ATP + Deoxyuridine <=> ADP + dUMP (R02099, EC 2.7.1.21). Catalysed by thymidine kinase: 137980306.
  dCMP => Deoxycytidine. dCMP + H2O <=> Deoxycytidine + Orthophosphate (R01664, EC 3.1.3.5, 3.1.3.89). Catalysed by 5'-deoxynucleotidase: 137990979; 5'-nucleotidase: 137996665, 137996667, 137996669, 137996671.
  dCMP <=> dCDP. ATP + dCMP <=> ADP + dCDP (R01665, EC 2.7.4.14). Catalysed by UMP-CMP kinase: 137973832.
  dTMP => Thymidine. dTMP + H2O <=> Thymidine + Orthophosphate (R01569, EC 3.1.3.5, 3.1.3.89). Catalysed by 5'-deoxynucleotidase: 137990979; 5'-nucleotidase: 137996665, 137996667, 137996669, 137996671.
  Thymidine => dTMP. ATP + Thymidine <=> ADP + dTMP (R01567, EC 2.7.1.21). Catalysed by thymidine kinase: 137980306.
  Thymidine <=> Thymine. Thymidine + Orthophosphate <=> Thymine + 2-Deoxy-D-ribose 1-phosphate (R01570, EC 2.4.2.4). Catalysed by thymidine phosphorylase: 138008003.
  dTTP => dTMP. dTTP + H2O <=> dTMP + Diphosphate (R11323, EC 3.6.1.9). Catalysed by ectonucleotide pyrophosphatase/phosphodiesterase family member 1/3: 137973717.
  Adenosine <=> AMP. ATP + Adenosine <=> ADP + AMP (R00185, EC 2.7.1.20). Catalysed by adenosine kinase: 138007473.
  Adenosine <=> Adenine. Adenosine + Orthophosphate <=> Adenine + alpha-D-Ribose 1-phosphate (R01561, EC 2.4.2.1). Catalysed by purine-nucleoside phosphorylase: 137983259; purine-nucleoside/S-methyl-5'-thioadenosine phosphorylase / adenosine deaminase: 137977753.
  Xanthine => Xanthosine 5'-phosphate. Xanthosine 5'-phosphate + Diphosphate <=> Xanthine + 5-Phospho-alpha-D-ribose 1-diphosphate (R02142, EC 2.4.2.8). Catalysed by hypoxanthine phosphoribosyltransferase: 138012893.
  Xanthosine 5'-phosphate => Xanthosine. Xanthosine 5'-phosphate + H2O <=> Xanthosine + Orthophosphate (R02719, EC 3.1.3.5). Catalysed by 5'-nucleotidase: 137996665, 137996667, 137996669, 137996671.
  Xanthosine <=> Xanthine. Xanthosine + Orthophosphate <=> Xanthine + alpha-D-Ribose 1-phosphate (R02297, EC 2.4.2.1). Catalysed by purine-nucleoside phosphorylase: 137983259.
  ATP => ADP. ATP + H2O <=> ADP + Orthophosphate (R00086, EC 3.6.1.15). Catalysed by nucleoside-triphosphatase: 137984602.
  ATP => AMP. ATP + H2O <=> AMP + Diphosphate (R00087, EC 3.6.1.9). Catalysed by ectonucleotide pyrophosphatase/phosphodiesterase family member 1/3: 137973717.
  GTP => GMP. GTP + H2O <=> GMP + Diphosphate (R00426, EC 3.6.1.9). Catalysed by ectonucleotide pyrophosphatase/phosphodiesterase family member 1/3: 137973717.
  UTP => UMP. UTP + H2O <=> UMP + Diphosphate (R00662, EC 3.6.1.9). Catalysed by ectonucleotide pyrophosphatase/phosphodiesterase family member 1/3: 137973717.
  CTP => CMP. CTP + H2O <=> CMP + Diphosphate (R00515, EC 3.6.1.9). Catalysed by ectonucleotide pyrophosphatase/phosphodiesterase family member 1/3: 137973717.
  XTP => Xanthosine 5'-phosphate. XTP + H2O <=> Xanthosine 5'-phosphate + Diphosphate (R02720, EC 3.6.1.66). Catalysed by XTP/dITP diphosphohydrolase: 137993045.
  dIDP <=> dITP. ATP + dIDP <=> ADP + dITP (R03530, EC 2.7.4.6). Catalysed by nucleoside-diphosphate kinase: 137983169; adenylate/nucleoside-diphosphate kinase: 137996828.
  dITP => 2'-Deoxyinosine 5'-phosphate. dITP + H2O <=> 2'-Deoxyinosine 5'-phosphate + Diphosphate (R03531, EC 3.6.1.66). Catalysed by XTP/dITP diphosphohydrolase: 137993045.
  2'-Deoxyinosine 5'-phosphate => Deoxyinosine. 2'-Deoxyinosine 5'-phosphate + H2O <=> Deoxyinosine + Orthophosphate (R12958, EC 3.1.3.5, 3.1.3.89). Catalysed by 5'-deoxynucleotidase: 137990979; 5'-nucleotidase: 137996665, 137996667, 137996669, 137996671.
  Deoxyinosine <=> Hypoxanthine. Deoxyinosine + Orthophosphate <=> Hypoxanthine + 2-Deoxy-D-ribose 1-phosphate (R02748, EC 2.4.2.1). Catalysed by purine-nucleoside phosphorylase: 137983259.
  dIDP => 2'-Deoxyinosine 5'-phosphate. dIDP + H2O <=> 2'-Deoxyinosine 5'-phosphate + Orthophosphate (R10235, EC 3.6.1.64). Catalysed by U8 snoRNA-decapping enzyme: 138000004.
  IDP <=> ITP. ATP + IDP <=> ADP + ITP (R00722, EC 2.7.4.6). Catalysed by nucleoside-diphosphate kinase: 137983169; adenylate/nucleoside-diphosphate kinase: 137996828.
  IDP => IMP. IDP + H2O <=> IMP + Orthophosphate (R00961, EC 3.6.1.6, 3.6.1.64). Catalysed by ectonucleoside triphosphate diphosphohydrolase 5/6: 137985300; soluble calcium-activated nucleotidase 1: 137972039; ectonucleoside triphosphate diphosphohydrolase 4: 138006538; U8 snoRNA-decapping enzyme: 138000004.
  dAMP <=> dADP. ATP + dAMP <=> ADP + dADP (R01547, EC 2.7.4.3). Catalysed by adenylate kinase: 137992143; adenylate/nucleoside-diphosphate kinase: 137996828.
  dAMP => Deoxyadenosine. dAMP + H2O <=> Deoxyadenosine + Orthophosphate (R02088, EC 3.1.3.5, 3.1.3.89). Catalysed by 5'-deoxynucleotidase: 137990979; 5'-nucleotidase: 137996665, 137996667, 137996669, 137996671.
  Deoxyadenosine => Deoxyinosine. Deoxyadenosine + H2O <=> Deoxyinosine + Ammonia (R02556, EC 3.5.4.4). Catalysed by adenosine deaminase: 138003796.
  Deoxyadenosine <=> Adenine. Deoxyadenosine + Orthophosphate <=> Adenine + 2-Deoxy-D-ribose 1-phosphate (R02557, EC 2.4.2.1). Catalysed by purine-nucleoside phosphorylase: 137983259.

[Modules complete in this genome]
  Adenine ribonucleotide biosynthesis, IMP => ADP,ATP (M00049)
  Guanine ribonucleotide biosynthesis, IMP => GDP,GTP (M00050)
  Pyrimidine ribonucleotide biosynthesis, UMP => UDP/UTP,CDP/CTP (M00052)
  Deoxyribonucleotide biosynthesis, ADP/GDP/CDP/UDP => dATP/dGTP/dCTP/dUTP (M00053)
  Pyrimidine deoxyribonucleotide biosynthesis, UDP => dTTP (M00938)
  Guanine ribonucleotide degradation, GMP => Urate (M00959)
  Adenine ribonucleotide degradation, AMP => Urate (M00958)
